glycolysis II (from fructose 6-phosphate) in an organism or community that the file does not name
Subsystem of MAGs_co_1366 (ParkinsonLab/ChickenGIT_modeling), a genome-scale metabolic model of an organism or community that the file does not name. It holds 34 reactions and 8 genes.

- 2-Phospho-D-glycerate <=> H2O + Phosphoenolpyruvate in the cytosol. 2-phospho-D-glycerate hydro-lyase (phosphoenolpyruvate-forming) (EC 4.2.1.11), encoded by MAGs_co_1366_fna12_12262_10988.
- H+ + ADP + Phosphoenolpyruvate => ATP + Pyruvate in the cytosol. ATP:pyruvate 2-O-phosphotransferase (EC 2.7.1.40), encoded by MAGs_co_1366_fna15_15320_16708.
- H+ + Phosphoenolpyruvate + GDP => Pyruvate + GTP in the cytosol. GTP:pyruvate 2-O-phosphotransferase (EC 2.7.1.40), encoded by MAGs_co_1366_fna15_15320_16708.
- H+ + Phosphoenolpyruvate + CDP => Pyruvate + CTP in the cytosol. CTP:pyruvate 2-O-phosphotransferase (EC 2.7.1.40), encoded by MAGs_co_1366_fna15_15320_16708.
- CTP + D-fructose-6-phosphate => H+ + CDP + D-fructose-1,6-bisphosphate in the cytosol. CTP:D-fructose-6-phosphate 1-phosphotransferase (EC 2.7.1.11), encoded by MAGs_co_1366_fna191_1024_2094.
- D-fructose-1,6-bisphosphate <=> Glycerone-phosphate + Glyceraldehyde3-phosphate in the cytosol. D-fructose-1,6-bisphosphate D-glyceraldehyde-3-phosphate-lyase (glycerone-phosphate-forming) (EC 4.1.2.13, 4.1.2.7), encoded by MAGs_co_1366_fna70_5883_6929.
- Glyceraldehyde3-phosphate <=> Glycerone-phosphate in the cytosol. D-glyceraldehyde-3-phosphate aldose-ketose-isomerase (EC 5.3.1.1), encoded by MAGs_co_1366_fna206_2003_1260.
- Sedoheptulose 1,7-bisphosphate <=> Glycerone-phosphate + D-Erythrose4-phosphate in the cytosol. Sedoheptulose 1,7-bisphosphate D-glyceraldehyde-3-phosphate-lyase (EC 4.1.2.13, 4.1.2.7), encoded by MAGs_co_1366_fna70_5883_6929.
- D-fructose-1-phosphate <=> Glycerone-phosphate + D-Glyceraldehyde in the cytosol. D-Fructose 1-phosphate D-glyceraldehyde-3-phosphate-lyase (EC 4.1.2.13, 4.1.2.7), encoded by MAGs_co_1366_fna70_5883_6929.
- 1,6-di-O-phosphonato-beta-D-fructofuranose <=> Glycerone-phosphate + Glyceraldehyde3-phosphate in the cytosol. beta-D-fructose-1,6-bisphosphate D-glyceraldehyde-3-phosphate-lyase (glycerone-phosphate-forming) (EC 4.1.2.13, 4.1.2.7), encoded by MAGs_co_1366_fna70_5883_6929.
- Phosphate + NAD + Glyceraldehyde3-phosphate <=> H+ + NADH + 1,3-Bisphospho-D-glycerate in the cytosol. D-Glyceraldehyde-3-phosphate:NAD+ oxidoreductase(phosphorylating) (EC 1.2.1.12), encoded by MAGs_co_1366_fna254_40_1029.
- ATP + 3-Phosphoglycerate <=> ADP + 1,3-Bisphospho-D-glycerate in the cytosol. ATP:3-phospho-D-glycerate 1-phosphotransferase (EC 2.7.2.3), encoded by MAGs_co_1366_fna146_2_1039.
- CTP + Sedoheptulose7-phosphate => H+ + CDP + Sedoheptulose 1,7-bisphosphate in the cytosol. CTP:Sedoheptulose 7-phosphate 1-phosphotransferase (EC 2.7.1.11), encoded by MAGs_co_1366_fna191_1024_2094.
- CTP + D-Tagatose 6-phosphate => H+ + CDP + D-Tagatose 1,6-biphosphate in the cytosol. CTP:D-Tagatose 6-phosphate 1-phosphotransferase (EC 2.7.1.11), encoded by MAGs_co_1366_fna191_1024_2094.
- CTP + 6-O-phosphonato-beta-D-fructofuranose => H+ + CDP + 1,6-di-O-phosphonato-beta-D-fructofuranose in the cytosol. CTP:D-fructose-6-phosphate 1-phosphotransferase (EC 2.7.1.11), encoded by MAGs_co_1366_fna191_1024_2094.
- H+ + UDP + Phosphoenolpyruvate => UTP + Pyruvate in the cytosol. UTP:pyruvate 2-O-phosphotransferase (EC 2.7.1.40), encoded by MAGs_co_1366_fna15_15320_16708.
- UTP + D-fructose-6-phosphate => H+ + UDP + D-fructose-1,6-bisphosphate in the cytosol. UTP:D-fructose-6-phosphate 1-phosphotransferase (EC 2.7.1.11), encoded by MAGs_co_1366_fna191_1024_2094.
- UTP + Sedoheptulose7-phosphate => H+ + UDP + Sedoheptulose 1,7-bisphosphate in the cytosol. UTP:Sedoheptulose 7-phosphate 1-phosphotransferase (EC 2.7.1.11), encoded by MAGs_co_1366_fna191_1024_2094.
- UTP + D-Tagatose 6-phosphate => H+ + UDP + D-Tagatose 1,6-biphosphate in the cytosol. UTP:D-Tagatose 6-phosphate 1-phosphotransferase (EC 2.7.1.11), encoded by MAGs_co_1366_fna191_1024_2094.
- UTP + 6-O-phosphonato-beta-D-fructofuranose => H+ + UDP + 1,6-di-O-phosphonato-beta-D-fructofuranose in the cytosol. UTP:D-fructose-6-phosphate 1-phosphotransferase (EC 2.7.1.11), encoded by MAGs_co_1366_fna191_1024_2094.
- H+ + Phosphoenolpyruvate + IDP => Pyruvate + ITP in the cytosol. ITP:pyruvate 2-O-phosphotransferase (EC 2.7.1.40), encoded by MAGs_co_1366_fna15_15320_16708.
- ITP + D-fructose-6-phosphate => H+ + IDP + D-fructose-1,6-bisphosphate in the cytosol. ITP:D-fructose-6-phosphate 1-phosphotransferase (EC 2.7.1.11), encoded by MAGs_co_1366_fna191_1024_2094.
- ITP + Sedoheptulose7-phosphate => H+ + IDP + Sedoheptulose 1,7-bisphosphate in the cytosol. ITP:Sedoheptulose 7-phosphate 1-phosphotransferase (EC 2.7.1.11), encoded by MAGs_co_1366_fna191_1024_2094.
- ITP + D-Tagatose 6-phosphate => H+ + IDP + D-Tagatose 1,6-biphosphate in the cytosol. ITP:D-Tagatose 6-phosphate 1-phosphotransferase (EC 2.7.1.11), encoded by MAGs_co_1366_fna191_1024_2094.
- ITP + 6-O-phosphonato-beta-D-fructofuranose => H+ + IDP + 1,6-di-O-phosphonato-beta-D-fructofuranose in the cytosol. ITP:D-fructose-6-phosphate 1-phosphotransferase (EC 2.7.1.11), encoded by MAGs_co_1366_fna191_1024_2094.
- H+ + Phosphoenolpyruvate + dADP => Pyruvate + dATP in the cytosol. dATP:pyruvate 2-O-phosphotransferase (EC 2.7.1.40), encoded by MAGs_co_1366_fna15_15320_16708.
- H+ + Phosphoenolpyruvate + dGDP => Pyruvate + dGTP in the cytosol. dGTP:pyruvate 2-O-phosphotransferase (EC 2.7.1.40), encoded by MAGs_co_1366_fna15_15320_16708.
- H+ + Phosphoenolpyruvate + NDP => Pyruvate + NTP in the cytosol. NTP:pyruvate O2-phosphotransferase (EC 2.7.1.40), encoded by MAGs_co_1366_fna15_15320_16708.
- ATP + D-fructose-6-phosphate => H+ + ADP + D-fructose-1,6-bisphosphate in the cytosol. ATP:D-fructose-6-phosphate 1-phosphotransferase (EC 2.7.1.11), encoded by MAGs_co_1366_fna191_1024_2094.
- 2-Phospho-D-glycerate <=> 3-Phosphoglycerate in the cytosol. 2-Phospho-D-glycerate 2,3-phosphomutase (EC 5.4.2.12), encoded by MAGs_co_1366_fna37_1532_9.
- ATP + Sedoheptulose7-phosphate => H+ + ADP + Sedoheptulose 1,7-bisphosphate in the cytosol. ATP:Sedoheptulose 7-phosphate 1-phosphotransferase (EC 2.7.1.11), encoded by MAGs_co_1366_fna191_1024_2094.
- ATP + D-Tagatose 6-phosphate => H+ + ADP + D-Tagatose 1,6-biphosphate in the cytosol. ATP:D-tagatose-6-phosphate 1-phosphotransferase (EC 2.7.1.11), encoded by MAGs_co_1366_fna191_1024_2094.
- 3-Phospho-D-erythronate <=> H2O + Phosphoenol-4-deoxy-3-tetrulosonate in the cytosol. 3-Phospho-D-erythronate hydro-lyase (EC 4.2.1.11), encoded by MAGs_co_1366_fna12_12262_10988.
- ATP + 6-O-phosphonato-beta-D-fructofuranose => H+ + ADP + 1,6-di-O-phosphonato-beta-D-fructofuranose in the cytosol. ATP:D-fructose-6-phosphate 1-phosphotransferase (EC 2.7.1.11), encoded by MAGs_co_1366_fna191_1024_2094.